AGORA 1.03 Alcaligenes faecalis subsp. faecalis NBRC 13111: Aminosugar metabolism
Organism: Alcaligenes faecalis subsp. faecalis NBRC 13111
10 reactions and 12 genes.

reaction | equation | compartment | EC | gene rule | PMID
N-acetylmannosamine 6-phosphate epimerase | N-acetyl-D-mannosamine 6-phosphate(2-) ⇌ N-acetyl-D-glucosamine 6-phosphate(2-) | cytosol | 5.1.3.9 | g.239717.CDS.2253 | -
CDPglucose 4,6-hydro-lyase | CDPglucose → CDP-4-dehydro-6-deoxy-D-glucose + H2O | cytosol | - | g.239717.CDS.2181 | -
UDP-N-Acetylglucosamine Diphosphorylase | N-Acetyl-D-glucosamine 1-phosphate + H+ + UTP → Diphosphate + UDP-N-acetyl-alpha-D-glucosamine(2-) | cytosol | 2.7.7.23 | g.239717.CDS.2350 and g.239717.CDS.2350 | -
UDP-N-acetylglucosamine 2-epimerase | UDP-N-acetyl-alpha-D-glucosamine(2-) ⇌ UDP-N-acetyl-D-mannosamine | cytosol | 5.1.3.14 | g.239717.CDS.2633 | -
UDP-N-acetyl-D-glucosamine 2-epimerase (Hydrolysis) | H2O + UDP-N-acetyl-alpha-D-glucosamine(2-) ⇌ N-acetyl-D-mannosamine + H+ + UDP | cytosol | 3.2.1.183, 5.1.3.14, 5.1.3.7 | g.239717.CDS.2633 | -
UDP-N-Acetylglucosamine 4-Epimerase | UDP-N-acetyl-alpha-D-glucosamine(2-) ⇌ UDP-N-acetyl-D-galactosamine(2-) | cytosol | 5.1.3.2, 5.1.3.7 | g.239717.CDS.2731 or g.239717.CDS.1568 or g.239717.CDS.1859 or g.239717.CDS.1950 | -
UDP-N-acetylglucosamine acyltransferase | (R)-3-Hydroxytetradecanoyl-[acyl-carrier protein] + UDP-N-acetyl-alpha-D-glucosamine(2-) ⇌ acyl carrier protein + UDP-3-O-(3-hydroxytetradecanoyl)-N-acetylglucosamine | cytosol | 2.3.1.129 | g.239717.CDS.63 | -
UDP-N-acetylglucosamine 1-carboxyvinyltransferase (EC 2.5.1.7) | Phosphoenolpyruvate + UDP-N-acetyl-alpha-D-glucosamine(2-) ⇌ phosphate + UDP-N-acetyl-3-O-(1-carboxyvinyl)-D-glucosamine | cytosol | 2.5.1.7 | g.239717.CDS.2978 | -
Glucosamine-6-Phosphate Deaminase | D-Glucosamine 6-phosphate + H2O → D-Fructose 6-phosphate + Ammonium | cytosol | 3.5.99.6 | g.239717.CDS.1771 | -
Glutamine-Fructose-6-Phosphate Transaminase | D-Fructose 6-phosphate + L-glutamine → D-Glucosamine 6-phosphate + L-glutamate(1-) | cytosol | 2.6.1.16 | g.239717.CDS.2718 | -